Urea cycle in Salmonella enterica subsp enterica serovar Agona str 29 O 08
Subsystem of AGORA2 Salmonella enterica subsp enterica serovar Agona str 29 O 08, a genome-scale metabolic model of Salmonella enterica subsp enterica serovar Agona str 29 O 08, version 2.01. It holds 8 reactions and 20 genes.

- Acetyl-CoA + L-glutamate => N-acetyl-L-glutamate(2-) + CoA + H+ in the cytosol. N-acetylglutamate synthase (EC 2.3.1.1), encoded by 1265640.3.2806_1.peg.
- N(2)-acetyl-L-ornithine + H2O <=> Acetate + Ornithine in the cytosol. Acetylornithine deacetylase, reversible (EC 3.5.1.14, 3.5.1.16), encoded by 1265640.3.2654.peg or 1265640.3.2874_14.peg or 1265640.3.432_10.peg.
- L-arginine + Glycine <=> guanidinoacetic acid + Ornithine in the cytosol. Glycine Amidinotransferase, Cytosolic (EC 2.1.4.1), encoded by SA29_RS13170 or WP_000130175.1 or SA29_RS14885 or SA29_RS28000.
- Carbamoyl phosphate + Ornithine <=> L-citrulline + H+ + phosphate in the cytosol. ornithine carbamoyltransferase (EC 2.1.3.3), encoded by 1265640.3.624_21.peg or 1265640.3.631_21.peg.
- H+ + Ornithine => CO2 + Putrescine in the cytosol. Ornithine Decarboxylase (EC 4.1.1.17), encoded by (WP_001292402.1 or SA29_RS26375 or WP_000839737.1 or SA29_RS15575) or (WP_000132306.1 or WP_000056587.1 or SA29_RS19290 or SA29_RS26315).
- S-Adenosylmethioninamine + Putrescine => 5-Methylthioadenosine + H+ + Spermidine in the cytosol. Spermidine Synthase (EC 2.5.1.16), encoded by SA29_RS25730.
- 2-acetamido-5-oxopentanoate + NADP+ + phosphate <=> N-acetyl-L-gamma-glutamyl phosphate(3-) + H+ + NADPH in the cytosol. N-acetyl-g-glutamyl-phosphate reductase (EC 1.2.1.38), encoded by 1265640.3.1941.peg.
- L-Glutamate 5-semialdehyde => 1-Pyrroline-5-carboxylate + H2O + H+ in the cytosol. L-Glutamate 5-Semialdehyde Dehydratase (Spontaneous), no gene assigned.

Genes: 1265640.3.2806_1.peg, 1265640.3.2654.peg, 1265640.3.2874_14.peg, 1265640.3.432_10.peg, 1265640.3.1941.peg, SA29_RS13170, WP_000130175.1, SA29_RS14885, SA29_RS28000, 1265640.3.624_21.peg, 1265640.3.631_21.peg, WP_001292402.1, SA29_RS26375, WP_000839737.1, SA29_RS15575, WP_000132306.1, WP_000056587.1, SA29_RS19290, SA29_RS26315, SA29_RS25730